Glycerolipid metabolism in Saccharomyces cerevisiae S288C (part 1 of 2)
Subsystem of Model Exported from COBRA Toolbox (hongzhonglu/yeast_GEM_multi_omics_analysis), a genome-scale metabolic model of Saccharomyces cerevisiae S288C. It holds 218 reactions and 26 genes.

reaction | equation | compartment | EC | gene rule | PMID
r_0164: alcohol dehydrogenase (glycerol, NADP) | D-glyceraldehyde + H+ + NADPH → glycerol + NADP(+) | cytoplasm | - | YPR1 [YDR368W] or GRE3 [YHR104W] | -
r_0487: glycerol dehydrogenase (NADP-dependent) | glycerol + NADP(+) → glycerone + H+ + NADPH | cytoplasm | - | GCY1 [YOR120W] | -
r_0354: dihydroxyacetone kinase | ATP + glycerone → ADP + dihydroxyacetone phosphate + H+ | cytoplasm | - | DAK2 [YFL053W] or DAK1 [YML070W] | -
r_0489: glycerol-3-phosphatase | glycerol 3-phosphate + H2O → glycerol + phosphate | cytoplasm | - | GPP2 [YER062C] or GPP1 [YIL053W] | -
r_2308: glycerol-3-phosphate acyltransferase (16:0), ER membrane | 2 H+ + palmitoyl-CoA + glycerol 3-phosphate → CoA + 1-acyl-sn-glycerol 3-phosphate (16:0) | cytoplasm | - | SCT1 [YBL011W] or GPT2 [YKR067W] | -
r_2332: 1-acyl-sn-glycerol-3-phosphate acyltransferase (1-16:0, 2-16:1), ER membrane | palmitoleoyl-CoA(4-) + 1-acyl-sn-glycerol 3-phosphate (16:0) → CoA + phosphatidate (1-16:0, 2-16:1) | cytoplasm | - | ALE1 [YOR175C] | -
r_2344: PA phosphatase (1-16:0, 2-16:1), ER membrane | H2O + phosphatidate (1-16:0, 2-16:1) → 2 H+ + phosphate + diglyceride (1-16:0, 2-16:1) | cytoplasm | - | PAH1 [YMR165C] | -
r_2368: diacylglycerol acyltransferase (1-16:0, 2-16:1, 3-16:0), ER membrane | palmitoyl-CoA + diglyceride (1-16:0, 2-16:1) → CoA + triglyceride (1-16:0, 2-16:1, 3-16:0) | cytoplasm | - | ARE1 [YCR048W] or ARE2 [YNR019W] or DGA1 [YOR245C] | -
r_2376: diacylglycerol acyltransferase (1-16:0, 2-16:1, 3-16:1), ER membrane | palmitoleoyl-CoA(4-) + diglyceride (1-16:0, 2-16:1) → CoA + triglyceride (1-16:0, 2-16:1, 3-16:1) | cytoplasm | - | ARE1 [YCR048W] or ARE2 [YNR019W] or DGA1 [YOR245C] | -
r_2384: diacylglycerol acyltransferase (1-16:0, 2-16:1, 3-18:0), ER membrane | stearoyl-CoA + diglyceride (1-16:0, 2-16:1) → CoA + triglyceride (1-16:0, 2-16:1, 3-18:0) | cytoplasm | - | ARE1 [YCR048W] or ARE2 [YNR019W] or DGA1 [YOR245C] | -
r_2392: diacylglycerol acyltransferase (1-16:0, 2-16:1, 3-18:1), ER membrane | oleoyl-CoA + diglyceride (1-16:0, 2-16:1) → CoA + triglyceride (1-16:0, 2-16:1, 3-18:1) | cytoplasm | - | ARE1 [YCR048W] or ARE2 [YNR019W] or DGA1 [YOR245C] | -
r_2309: glycerol-3-phosphate acyltransferase (16:1), ER membrane | 2 H+ + palmitoleoyl-CoA(4-) + glycerol 3-phosphate → CoA + 1-acyl-sn-glycerol 3-phosphate (16:1) | cytoplasm | - | SCT1 [YBL011W] or GPT2 [YKR067W] | -
r_2334: 1-acyl-sn-glycerol-3-phosphate acyltransferase (1-16:1, 2-16:1), ER membrane | palmitoleoyl-CoA(4-) + 1-acyl-sn-glycerol 3-phosphate (16:1) → CoA + phosphatidate (1-16:1, 2-16:1) | cytoplasm | - | ALE1 [YOR175C] | -
r_2346: PA phosphatase (1-16:1, 2-16:1), ER membrane | H2O + phosphatidate (1-16:1, 2-16:1) → 2 H+ + phosphate + diglyceride (1-16:1, 2-16:1) | cytoplasm | - | PAH1 [YMR165C] | -
r_2370: diacylglycerol acyltransferase (1-16:1, 2-16:1, 3-16:0), ER membrane | palmitoyl-CoA + diglyceride (1-16:1, 2-16:1) → CoA + triglyceride (1-16:1, 2-16:1, 3-16:0) | cytoplasm | - | ARE1 [YCR048W] or ARE2 [YNR019W] or DGA1 [YOR245C] | -
r_2378: diacylglycerol acyltransferase (1-16:1, 2-16:1, 3-16:1), ER membrane | palmitoleoyl-CoA(4-) + diglyceride (1-16:1, 2-16:1) → CoA + triglyceride (1-16:1, 2-16:1, 3-16:1) | cytoplasm | - | ARE1 [YCR048W] or ARE2 [YNR019W] or DGA1 [YOR245C] | -
r_2895: PE (1-18:1, 2-16:1) diacylglycerol (1-16:1, 2-16:1) acyltransferase, ER membrane | diglyceride (1-16:1, 2-16:1) + phosphatidylethanolamine (1-18:1, 2-16:1) ⇌ triglyceride (1-16:1, 2-16:1, 3-16:1) + 1-acylglycerophosphoethanolamine (18:1) | cytoplasm | - | LRO1 [YNR008W] | -
r_2903: PE (1-18:1, 2-16:1) diacylglycerol (1-18:0, 2-16:1) acyltransferase, ER membrane | diglyceride (1-18:0, 2-16:1) + phosphatidylethanolamine (1-18:1, 2-16:1) ⇌ triglyceride (1-18:0, 2-16:1, 3-16:1) + 1-acylglycerophosphoethanolamine (18:1) | cytoplasm | - | LRO1 [YNR008W] | -
r_2967: PC (1-18:1, 2-16:1) diacylglycerol (1-18:0, 2-16:1) acyltransferase, ER membrane | diglyceride (1-18:0, 2-16:1) + phosphatidylcholine (1-18:1, 2-16:1) ⇌ triglyceride (1-18:0, 2-16:1, 3-16:1) + 1-acylglycerophosphocholine (18:1) | cytoplasm | - | LRO1 [YNR008W] | -
r_2963: PC (1-18:1, 2-18:1) diacylglycerol (1-16:1, 2-16:1) acyltransferase, ER membrane | diglyceride (1-16:1, 2-16:1) + phosphatidylcholine (1-18:1, 2-18:1) ⇌ triglyceride (1-16:1, 2-16:1, 3-18:1) + 1-acylglycerophosphocholine (18:1) | cytoplasm | - | LRO1 [YNR008W] | -
r_2386: diacylglycerol acyltransferase (1-16:1, 2-16:1, 3-18:0), ER membrane | stearoyl-CoA + diglyceride (1-16:1, 2-16:1) → CoA + triglyceride (1-16:1, 2-16:1, 3-18:0) | cytoplasm | - | ARE1 [YCR048W] or ARE2 [YNR019W] or DGA1 [YOR245C] | -
r_2394: diacylglycerol acyltransferase (1-16:1, 2-16:1, 3-18:1), ER membrane | oleoyl-CoA + diglyceride (1-16:1, 2-16:1) → CoA + triglyceride (1-16:1, 2-16:1, 3-18:1) | cytoplasm | - | ARE1 [YCR048W] or ARE2 [YNR019W] or DGA1 [YOR245C] | -
r_2310: glycerol-3-phosphate acyltransferase (18:0), ER membrane | 2 H+ + stearoyl-CoA + glycerol 3-phosphate → CoA + 1-acyl-sn-glycerol 3-phosphate (18:0) | cytoplasm | - | GPT2 [YKR067W] | -
r_2336: 1-acyl-sn-glycerol-3-phosphate acyltransferase (1-18:0, 2-16:1), ER membrane | palmitoleoyl-CoA(4-) + 1-acyl-sn-glycerol 3-phosphate (18:0) → CoA + phosphatidate (1-18:0, 2-16:1) | cytoplasm | - | ALE1 [YOR175C] | -
r_2348: PA phosphatase (1-18:0, 2-16:1), ER membrane | H2O + phosphatidate (1-18:0, 2-16:1) → 2 H+ + phosphate + diglyceride (1-18:0, 2-16:1) | cytoplasm | - | PAH1 [YMR165C] | -
r_2372: diacylglycerol acyltransferase (1-18:0, 2-16:1, 3-16:0), ER membrane | palmitoyl-CoA + diglyceride (1-18:0, 2-16:1) → CoA + triglyceride (1-18:0, 2-16:1, 3-16:0) | cytoplasm | - | ARE1 [YCR048W] or ARE2 [YNR019W] or DGA1 [YOR245C] | -
r_2380: diacylglycerol acyltransferase (1-18:0, 2-16:1, 3-16:1), ER membrane | palmitoleoyl-CoA(4-) + diglyceride (1-18:0, 2-16:1) → CoA + triglyceride (1-18:0, 2-16:1, 3-16:1) | cytoplasm | - | ARE1 [YCR048W] or ARE2 [YNR019W] or DGA1 [YOR245C] | -
r_2388: diacylglycerol acyltransferase (1-18:0, 2-16:1, 3-18:0), ER membrane | stearoyl-CoA + diglyceride (1-18:0, 2-16:1) → CoA + triglyceride (1-18:0, 2-16:1, 3-18:0) | cytoplasm | - | ARE1 [YCR048W] or ARE2 [YNR019W] or DGA1 [YOR245C] | -
r_2396: diacylglycerol acyltransferase (1-18:0, 2-16:1, 3-18:1), ER membrane | oleoyl-CoA + diglyceride (1-18:0, 2-16:1) → CoA + triglyceride (1-18:0, 2-16:1, 3-18:1) | cytoplasm | - | ARE1 [YCR048W] or ARE2 [YNR019W] or DGA1 [YOR245C] | -
r_2311: glycerol-3-phosphate acyltransferase (18:1), ER membrane | 2 H+ + oleoyl-CoA + glycerol 3-phosphate → CoA + 1-acyl-sn-glycerol 3-phosphate (18:1) | cytoplasm | - | GPT2 [YKR067W] | -
r_2312: dihydroxyacetone phosphate acyltransferase (16:0), ER membrane | 2 H+ + palmitoyl-CoA + dihydroxyacetone phosphate → CoA + acylglycerone phosphate (16:0) | cytoplasm | - | SCT1 [YBL011W] or GPT2 [YKR067W] | -
r_2313: dihydroxyacetone phosphate acyltransferase (16:1), ER membrane | 2 H+ + palmitoleoyl-CoA(4-) + dihydroxyacetone phosphate → CoA + acylglycerone phosphate (16:1) | cytoplasm | - | SCT1 [YBL011W] or GPT2 [YKR067W] | -
r_2314: dihydroxyacetone phosphate acyltransferase (18:0), ER membrane | 2 H+ + stearoyl-CoA + dihydroxyacetone phosphate → CoA + acylglycerone phosphate (18:0) | cytoplasm | - | GPT2 [YKR067W] | -
r_2315: dihydroxyacetone phosphate acyltransferase (18:1), ER membrane | 2 H+ + oleoyl-CoA + dihydroxyacetone phosphate → CoA + acylglycerone phosphate (18:1) | cytoplasm | - | GPT2 [YKR067W] | -
r_2316: glycerol-3-phosphate acyltransferase (16:0), lipid particle | glycerol 3-phosphate + 2 H+ + palmitoyl-CoA → CoA + 1-acyl-sn-glycerol 3-phosphate (16:0) | cytoplasm | - | GPT2 [YKR067W] | -
r_2340: 1-acyl-sn-glycerol-3-phosphate acyltransferase (1-16:0, 2-18:1), lipid particle | oleoyl-CoA + 1-acyl-sn-glycerol 3-phosphate (16:0) → CoA + phosphatidate (1-16:0, 2-18:1) | cytoplasm | - | SLC1 [YDL052C] or TGL4 [YKR089C] or TGL5 [YOR081C] | -
r_2317: glycerol-3-phosphate acyltransferase (16:1), lipid particle | glycerol 3-phosphate + 2 H+ + palmitoleoyl-CoA(4-) → CoA + 1-acyl-sn-glycerol 3-phosphate (16:1) | cytoplasm | - | GPT2 [YKR067W] | -
r_2341: 1-acyl-sn-glycerol-3-phosphate acyltransferase (1-16:1, 2-18:1), lipid particle | oleoyl-CoA + 1-acyl-sn-glycerol 3-phosphate (16:1) → CoA + phosphatidate (1-16:1, 2-18:1) | cytoplasm | - | SLC1 [YDL052C] or TGL4 [YKR089C] or TGL5 [YOR081C] | -
r_2318: glycerol-3-phosphate acyltransferase (18:0), lipid particle | glycerol 3-phosphate + 2 H+ + stearoyl-CoA → CoA + 1-acyl-sn-glycerol 3-phosphate (18:0) | cytoplasm | - | GPT2 [YKR067W] | -
r_2342: 1-acyl-sn-glycerol-3-phosphate acyltransferase (1-18:0, 2-18:1), lipid particle | oleoyl-CoA + 1-acyl-sn-glycerol 3-phosphate (18:0) → CoA + phosphatidate (1-18:0, 2-18:1) | cytoplasm | - | SLC1 [YDL052C] or TGL4 [YKR089C] or TGL5 [YOR081C] | -
r_2319: glycerol-3-phosphate acyltransferase (18:1), lipid particle | glycerol 3-phosphate + 2 H+ + oleoyl-CoA → CoA + 1-acyl-sn-glycerol 3-phosphate (18:1) | cytoplasm | - | GPT2 [YKR067W] | -
r_2343: 1-acyl-sn-glycerol-3-phosphate acyltransferase (1-18:1, 2-18:1), lipid particle | oleoyl-CoA + 1-acyl-sn-glycerol 3-phosphate (18:1) → CoA + phosphatidate (1-18:1, 2-18:1) | cytoplasm | - | SLC1 [YDL052C] or TGL4 [YKR089C] or TGL5 [YOR081C] | -
r_2320: dihydroxyacetone phosphate acyltransferase (16:0), lipid particle | dihydroxyacetone phosphate + 2 H+ + palmitoyl-CoA → CoA + acylglycerone phosphate (16:0) | cytoplasm | - | GPT2 [YKR067W] | -
r_2321: dihydroxyacetone phosphate acyltransferase (16:1), lipid particle | dihydroxyacetone phosphate + 2 H+ + palmitoleoyl-CoA(4-) → CoA + acylglycerone phosphate (16:1) | cytoplasm | - | GPT2 [YKR067W] | -
r_2322: dihydroxyacetone phosphate acyltransferase (18:0), lipid particle | dihydroxyacetone phosphate + 2 H+ + stearoyl-CoA → CoA + acylglycerone phosphate (18:0) | cytoplasm | - | GPT2 [YKR067W] | -
r_2323: dihydroxyacetone phosphate acyltransferase (18:1), lipid particle | dihydroxyacetone phosphate + 2 H+ + oleoyl-CoA → CoA + acylglycerone phosphate (18:1) | cytoplasm | - | GPT2 [YKR067W] | -
r_2345: PA phosphatase (1-16:0, 2-18:1), ER membrane | H2O + phosphatidate (1-16:0, 2-18:1) → 2 H+ + phosphate + diglyceride (1-16:0, 2-18:1) | cytoplasm | - | PAH1 [YMR165C] | -
r_2369: diacylglycerol acyltransferase (1-16:0, 2-18:1, 3-16:0), ER membrane | palmitoyl-CoA + diglyceride (1-16:0, 2-18:1) → CoA + triglyceride (1-16:0, 2-18:1, 3-16:0) | cytoplasm | - | ARE1 [YCR048W] or ARE2 [YNR019W] or DGA1 [YOR245C] | -
r_2377: diacylglycerol acyltransferase (1-16:0, 2-18:1, 3-16:1), ER membrane | palmitoleoyl-CoA(4-) + diglyceride (1-16:0, 2-18:1) → CoA + triglyceride (1-16:0, 2-18:1, 3-16:1) | cytoplasm | - | ARE1 [YCR048W] or ARE2 [YNR019W] or DGA1 [YOR245C] | -
r_2385: diacylglycerol acyltransferase (1-16:0, 2-18:1, 3-18:0), ER membrane | stearoyl-CoA + diglyceride (1-16:0, 2-18:1) → CoA + triglyceride (1-16:0, 2-18:1, 3-18:0) | cytoplasm | - | ARE1 [YCR048W] or ARE2 [YNR019W] or DGA1 [YOR245C] | -
r_2393: diacylglycerol acyltransferase (1-16:0, 2-18:1, 3-18:1), ER membrane | oleoyl-CoA + diglyceride (1-16:0, 2-18:1) → CoA + triglyceride (1-16:0, 2-18:1, 3-18:1) | cytoplasm | - | ARE1 [YCR048W] or ARE2 [YNR019W] or DGA1 [YOR245C] | -
r_2347: PA phosphatase (1-16:1, 2-18:1), ER membrane | H2O + phosphatidate (1-16:1, 2-18:1) → 2 H+ + phosphate + diglyceride (1-16:1, 2-18:1) | cytoplasm | - | PAH1 [YMR165C] | -
r_2371: diacylglycerol acyltransferase (1-16:1, 2-18:1, 3-16:0), ER membrane | palmitoyl-CoA + diglyceride (1-16:1, 2-18:1) → CoA + triglyceride (1-16:1, 2-18:1, 3-16:0) | cytoplasm | - | ARE1 [YCR048W] or ARE2 [YNR019W] or DGA1 [YOR245C] | -
r_2379: diacylglycerol acyltransferase (1-16:1, 2-18:1, 3-16:1), ER membrane | palmitoleoyl-CoA(4-) + diglyceride (1-16:1, 2-18:1) → CoA + triglyceride (1-16:1, 2-18:1, 3-16:1) | cytoplasm | - | ARE1 [YCR048W] or ARE2 [YNR019W] or DGA1 [YOR245C] | -
r_2387: diacylglycerol acyltransferase (1-16:1, 2-18:1, 3-18:0), ER membrane | stearoyl-CoA + diglyceride (1-16:1, 2-18:1) → CoA + triglyceride (1-16:1, 2-18:1, 3-18:0) | cytoplasm | - | ARE1 [YCR048W] or ARE2 [YNR019W] or DGA1 [YOR245C] | -
r_2395: diacylglycerol acyltransferase (1-16:1, 2-18:1, 3-18:1), ER membrane | oleoyl-CoA + diglyceride (1-16:1, 2-18:1) → CoA + triglyceride (1-16:1, 2-18:1, 3-18:1) | cytoplasm | - | ARE1 [YCR048W] or ARE2 [YNR019W] or DGA1 [YOR245C] | -
r_2349: PA phosphatase (1-18:0, 2-18:1), ER membrane | H2O + phosphatidate (1-18:0, 2-18:1) → 2 H+ + phosphate + diglyceride (1-18:0, 2-18:1) | cytoplasm | - | PAH1 [YMR165C] | -
r_2373: diacylglycerol acyltransferase (1-18:0, 2-18:1, 3-16:0), ER membrane | palmitoyl-CoA + diglyceride (1-18:0, 2-18:1) → CoA + triglyceride (1-18:0, 2-18:1, 3-16:0) | cytoplasm | - | ARE1 [YCR048W] or ARE2 [YNR019W] or DGA1 [YOR245C] | -
r_2381: diacylglycerol acyltransferase (1-18:0, 2-18:1, 3-16:1), ER membrane | palmitoleoyl-CoA(4-) + diglyceride (1-18:0, 2-18:1) → CoA + triglyceride (1-18:0, 2-18:1, 3-16:1) | cytoplasm | - | ARE1 [YCR048W] or ARE2 [YNR019W] or DGA1 [YOR245C] | -
r_2389: diacylglycerol acyltransferase (1-18:0, 2-18:1, 3-18:0), ER membrane | stearoyl-CoA + diglyceride (1-18:0, 2-18:1) → CoA + triglyceride (1-18:0, 2-18:1, 3-18:0) | cytoplasm | - | ARE1 [YCR048W] or ARE2 [YNR019W] or DGA1 [YOR245C] | -
r_2397: diacylglycerol acyltransferase (1-18:0, 2-18:1, 3-18:1), ER membrane | oleoyl-CoA + diglyceride (1-18:0, 2-18:1) → CoA + triglyceride (1-18:0, 2-18:1, 3-18:1) | cytoplasm | - | ARE1 [YCR048W] or ARE2 [YNR019W] or DGA1 [YOR245C] | -
r_2350: PA phosphatase (1-18:1, 2-16:1), ER membrane | H2O + phosphatidate (1-18:1, 2-16:1) → 2 H+ + phosphate + diglyceride (1-18:1, 2-16:1) | cytoplasm | - | PAH1 [YMR165C] | -
r_2374: diacylglycerol acyltransferase (1-18:1, 2-16:1, 3-16:0), ER membrane | palmitoyl-CoA + diglyceride (1-18:1, 2-16:1) → CoA + triglyceride (1-18:1, 2-16:1, 3-16:0) | cytoplasm | - | ARE1 [YCR048W] or ARE2 [YNR019W] or DGA1 [YOR245C] | -
r_2382: diacylglycerol acyltransferase (1-18:1, 2-16:1, 3-16:1), ER membrane | palmitoleoyl-CoA(4-) + diglyceride (1-18:1, 2-16:1) → CoA + triglyceride (1-18:1, 2-16:1, 3-16:1) | cytoplasm | - | ARE1 [YCR048W] or ARE2 [YNR019W] or DGA1 [YOR245C] | -
r_2390: diacylglycerol acyltransferase (1-18:1, 2-16:1, 3-18:0), ER membrane | stearoyl-CoA + diglyceride (1-18:1, 2-16:1) → CoA + triglyceride (1-18:1, 2-16:1, 3-18:0) | cytoplasm | - | ARE1 [YCR048W] or ARE2 [YNR019W] or DGA1 [YOR245C] | -
r_2398: diacylglycerol acyltransferase (1-18:1, 2-16:1, 3-18:1), ER membrane | oleoyl-CoA + diglyceride (1-18:1, 2-16:1) → CoA + triglyceride (1-18:1, 2-16:1, 3-18:1) | cytoplasm | - | ARE1 [YCR048W] or ARE2 [YNR019W] or DGA1 [YOR245C] | -
r_2351: PA phosphatase (1-18:1, 2-18:1), ER membrane | H2O + phosphatidate (1-18:1, 2-18:1) → 2 H+ + phosphate + diglyceride (1-18:1, 2-18:1) | cytoplasm | - | PAH1 [YMR165C] | -
r_2375: diacylglycerol acyltransferase (1-18:1, 2-18:1, 3-16:0), ER membrane | palmitoyl-CoA + diglyceride (1-18:1, 2-18:1) → CoA + triglyceride (1-18:1, 2-18:1, 3-16:0) | cytoplasm | - | ARE1 [YCR048W] or ARE2 [YNR019W] or DGA1 [YOR245C] | -
r_2383: diacylglycerol acyltransferase (1-18:1, 2-18:1, 3-16:1), ER membrane | palmitoleoyl-CoA(4-) + diglyceride (1-18:1, 2-18:1) → CoA + triglyceride (1-18:1, 2-18:1, 3-16:1) | cytoplasm | - | ARE1 [YCR048W] or ARE2 [YNR019W] or DGA1 [YOR245C] | -
r_2391: diacylglycerol acyltransferase (1-18:1, 2-18:1, 3-18:0), ER membrane | stearoyl-CoA + diglyceride (1-18:1, 2-18:1) → CoA + triglyceride (1-18:1, 2-18:1, 3-18:0) | cytoplasm | - | ARE1 [YCR048W] or ARE2 [YNR019W] or DGA1 [YOR245C] | -
r_2399: diacylglycerol acyltransferase (1-18:1, 2-18:1, 3-18:1), ER membrane | oleoyl-CoA + diglyceride (1-18:1, 2-18:1) → CoA + triglyceride (1-18:1, 2-18:1, 3-18:1) | cytoplasm | - | ARE1 [YCR048W] or ARE2 [YNR019W] or DGA1 [YOR245C] | -
r_3240: lysoPA phosphatase (16:0), cytoplasm | H2O + 1-acyl-sn-glycerol 3-phosphate (16:0) → 2 H+ + phosphate + 1-monoglyceride (16:0) | cytoplasm | - | PHM8 [YER037W] | -
r_3241: lysoPA phosphatase (16:1), cytoplasm | H2O + 1-acyl-sn-glycerol 3-phosphate (16:1) → 2 H+ + phosphate + 1-monoglyceride (16:1) | cytoplasm | - | PHM8 [YER037W] | -
r_3242: lysoPA phosphatase (18:0), cytoplasm | H2O + 1-acyl-sn-glycerol 3-phosphate (18:0) → 2 H+ + phosphate + 1-monoglyceride (18:0) | cytoplasm | - | PHM8 [YER037W] | -
r_3243: lysoPA phosphatase (18:1), cytoplasm | H2O + 1-acyl-sn-glycerol 3-phosphate (18:1) → 2 H+ + phosphate + 1-monoglyceride (18:1) | cytoplasm | - | PHM8 [YER037W] | -
r_3244: lysoPA phosphatase (16:0), vacuolar membrane | H2O + 1-acyl-sn-glycerol 3-phosphate (16:0) → phosphate + 2 H+ + 1-monoglyceride (16:0) | cytoplasm | - | DPP1 [YDR284C] | -
r_3245: lysoPA phosphatase (16:1), vacuolar membrane | H2O + 1-acyl-sn-glycerol 3-phosphate (16:1) → phosphate + 2 H+ + 1-monoglyceride (16:1) | cytoplasm | - | DPP1 [YDR284C] | -
r_3246: lysoPA phosphatase (18:0), vacuolar membrane | H2O + 1-acyl-sn-glycerol 3-phosphate (18:0) → phosphate + 2 H+ + 1-monoglyceride (18:0) | cytoplasm | - | DPP1 [YDR284C] | -
r_3247: lysoPA phosphatase (18:1), vacuolar membrane | H2O + 1-acyl-sn-glycerol 3-phosphate (18:1) → phosphate + 2 H+ + 1-monoglyceride (18:1) | cytoplasm | - | DPP1 [YDR284C] | -
r_3248: lysoPA phosphatase (16:0), Golgi membrane | H2O + 1-acyl-sn-glycerol 3-phosphate (16:0) → phosphate + 2 H+ + 1-monoglyceride (16:0) | cytoplasm | - | LPP1 [YDR503C] | -
r_3249: lysoPA phosphatase (16:1), Golgi membrane | H2O + 1-acyl-sn-glycerol 3-phosphate (16:1) → phosphate + 2 H+ + 1-monoglyceride (16:1) | cytoplasm | - | LPP1 [YDR503C] | -
r_3250: lysoPA phosphatase (18:0), Golgi membrane | H2O + 1-acyl-sn-glycerol 3-phosphate (18:0) → phosphate + 2 H+ + 1-monoglyceride (18:0) | cytoplasm | - | LPP1 [YDR503C] | -
r_3251: lysoPA phosphatase (18:1), Golgi membrane | H2O + 1-acyl-sn-glycerol 3-phosphate (18:1) → phosphate + 2 H+ + 1-monoglyceride (18:1) | cytoplasm | - | LPP1 [YDR503C] | -
r_3308: MAG lipase (1-16:0), lipid particle | H2O + 1-monoglyceride (16:0) → H+ + palmitate + glycerol | cytoplasm | - | YJU3 [YKL094W] | -
r_3309: MAG lipase (1-16:1), lipid particle | H2O + 1-monoglyceride (16:1) → H+ + palmitoleate + glycerol | cytoplasm | - | YJU3 [YKL094W] | -
r_3310: MAG lipase (1-18:0), lipid particle | H2O + 1-monoglyceride (18:0) → H+ + stearate + glycerol | cytoplasm | - | YJU3 [YKL094W] | -
r_3311: MAG lipase (1-18:1), lipid particle | H2O + 1-monoglyceride (18:1) → H+ + oleate + glycerol | cytoplasm | - | YJU3 [YKL094W] | -
r_3316: PC phospholipase A2 (1-16:0, 2-16:1), lipid particle | H2O + phosphatidylcholine (1-16:0, 2-16:1) → H+ + palmitoleate + 1-acylglycerophosphocholine (16:0) | cytoplasm | - | TGL4 [YKR089C] | -
r_3317: PC phospholipase A2 (1-16:1, 2-16:1), lipid particle | H2O + phosphatidylcholine (1-16:1, 2-16:1) → H+ + palmitoleate + 1-acylglycerophosphocholine (16:1) | cytoplasm | - | TGL4 [YKR089C] | -
r_3318: PC phospholipase A2 (1-18:0, 2-16:1), lipid particle | H2O + phosphatidylcholine (1-18:0, 2-16:1) → H+ + palmitoleate + 1-acylglycerophosphocholine (18:0) | cytoplasm | - | TGL4 [YKR089C] | -
r_3319: PC phospholipase A2 (1-18:1, 2-16:1), lipid particle | H2O + phosphatidylcholine (1-18:1, 2-16:1) → H+ + palmitoleate + 1-acylglycerophosphocholine (18:1) | cytoplasm | - | TGL4 [YKR089C] | -
r_3320: PC phospholipase A2 (1-16:0, 2-18:1), lipid particle | H2O + phosphatidylcholine (1-16:0, 2-18:1) → H+ + oleate + 1-acylglycerophosphocholine (16:0) | cytoplasm | - | TGL4 [YKR089C] | -
r_3321: PC phospholipase A2 (1-16:1, 2-18:1), lipid particle | H2O + phosphatidylcholine (1-16:1, 2-18:1) → H+ + oleate + 1-acylglycerophosphocholine (16:1) | cytoplasm | - | TGL4 [YKR089C] | -
r_3322: PC phospholipase A2 (1-18:0, 2-18:1), lipid particle | H2O + phosphatidylcholine (1-18:0, 2-18:1) → H+ + oleate + 1-acylglycerophosphocholine (18:0) | cytoplasm | - | TGL4 [YKR089C] | -
r_3323: PC phospholipase A2 (1-18:1, 2-18:1), lipid particle | H2O + phosphatidylcholine (1-18:1, 2-18:1) → H+ + oleate + 1-acylglycerophosphocholine (18:1) | cytoplasm | - | TGL4 [YKR089C] | -
r_3324: PE phospholipase A2 (1-16:0, 2-16:1), lipid particle | H2O + phosphatidylethanolamine (1-16:0, 2-16:1) → H+ + palmitoleate + 1-acylglycerophosphoethanolamine (16:0) | cytoplasm | - | TGL4 [YKR089C] | -
r_3325: PE phospholipase A2 (1-16:1, 2-16:1), lipid particle | H2O + phosphatidylethanolamine (1-16:1, 2-16:1) → H+ + palmitoleate + 1-acylglycerophosphoethanolamine (16:1) | cytoplasm | - | TGL4 [YKR089C] | -
r_3326: PE phospholipase A2 (1-18:0, 2-16:1), lipid particle | H2O + phosphatidylethanolamine (1-18:0, 2-16:1) → H+ + palmitoleate + 1-acylglycerophosphoethanolamine (18:0) | cytoplasm | - | TGL4 [YKR089C] | -
r_3327: PE phospholipase A2 (1-18:1, 2-16:1), lipid particle | H2O + phosphatidylethanolamine (1-18:1, 2-16:1) → H+ + palmitoleate + 1-acylglycerophosphoethanolamine (18:1) | cytoplasm | - | TGL4 [YKR089C] | -
r_3328: PE phospholipase A2 (1-16:0, 2-18:1), lipid particle | H2O + phosphatidylethanolamine (1-16:0, 2-18:1) → H+ + oleate + 1-acylglycerophosphoethanolamine (16:0) | cytoplasm | - | TGL4 [YKR089C] | -
r_3329: PE phospholipase A2 (1-16:1, 2-18:1), lipid particle | H2O + phosphatidylethanolamine (1-16:1, 2-18:1) → H+ + oleate + 1-acylglycerophosphoethanolamine (16:1) | cytoplasm | - | TGL4 [YKR089C] | -
r_3330: PE phospholipase A2 (1-18:0, 2-18:1), lipid particle | H2O + phosphatidylethanolamine (1-18:0, 2-18:1) → H+ + oleate + 1-acylglycerophosphoethanolamine (18:0) | cytoplasm | - | TGL4 [YKR089C] | -
r_3331: PE phospholipase A2 (1-18:1, 2-18:1), lipid particle | H2O + phosphatidylethanolamine (1-18:1, 2-18:1) → H+ + oleate + 1-acylglycerophosphoethanolamine (18:1) | cytoplasm | - | TGL4 [YKR089C] | -
r_4291: D-Glyceraldehyde:NAD+ oxidoreductase | D-glyceraldehyde + H2O + NAD ⇌ 2 H+ + NADH + D-Glycerate | cytoplasm | - | HFD1 [YMR110C] | -
r_4342: Glycerol-2-phosphate phosphohydrolase | H2O + glycerol 2-phosphate(2-) → glycerol + phosphate | cytoplasm | - | - | -
r_4435: glycerol-1-phosphate phosphohydrolase | H2O + glycerol 1-phosphate → glycerol + phosphate | cytoplasm | - | GPP1 [YIL053W] or GPP2 [YER062C] | -
r_2352: PA phosphatase (1-16:0, 2-16:1), vacuolar membrane | phosphatidate (1-16:0, 2-16:1) + H2O → phosphate + diglyceride (1-16:0, 2-16:1) + 2 H+ | cytoplasm | - | DPP1 [YDR284C] | -
r_2353: PA phosphatase (1-16:0, 2-18:1), vacuolar membrane | H2O + phosphatidate (1-16:0, 2-18:1) → phosphate + diglyceride (1-16:0, 2-18:1) + 2 H+ | cytoplasm | - | DPP1 [YDR284C] | -
r_2354: PA phosphatase (1-16:1, 2-16:1), vacuolar membrane | H2O + phosphatidate (1-16:1, 2-16:1) → phosphate + diglyceride (1-16:1, 2-16:1) + 2 H+ | cytoplasm | - | DPP1 [YDR284C] | -
r_2355: PA phosphatase (1-16:1, 2-18:1), vacuolar membrane | H2O + phosphatidate (1-16:1, 2-18:1) → phosphate + diglyceride (1-16:1, 2-18:1) + 2 H+ | cytoplasm | - | DPP1 [YDR284C] | -
r_2356: PA phosphatase (1-18:0, 2-16:1), vacuolar membrane | H2O + phosphatidate (1-18:0, 2-16:1) → phosphate + diglyceride (1-18:0, 2-16:1) + 2 H+ | cytoplasm | - | DPP1 [YDR284C] | -